MetaCyc:D-galactose detoxification in an organism or community that the file does not name
Subsystem of Model Exported from COBRA Toolbox (emilpaulitz/PCM), a genome-scale metabolic model of an organism or community that the file does not name. It holds 3 reactions and 6 genes.

- UDP-Glucose <=> UDP-alpha-D-galactose in the chloroplast. UDPG epimerase (EC 5.1.3.2), no gene assigned. KEGG R00291.
- Uridine triphosphate + alpha-D-Galactose 1-phosphate <=> Diphosphate, Pyrophosphate + UDP-alpha-D-galactose + H+, proton in the chloroplast. UTP:alpha-D-galactose-1-phosphate uridylyltransferase (EC 2.7.7.10, 2.7.7.64), encoded by Potri.002G077400 or Potri.005G183200 or Potri.019G034400 or Potri.006G233200. Evidence and GPR from Uniprot or BRENDA
- Adenosine 5-triphosphate + H+, proton + alpha-D-Galactose <=> Adenosine 5-diphosphate + alpha-D-Galactose 1-phosphate in the chloroplast. ATP:alpha-D-galactose 1-phosphotransferase (EC 2.7.1.6), encoded by Potri.008G102800 or Potri.010G148100. Evidence and GPR from Uniprot or BRENDA